m9-EX_glc_e:2.48-EX_glcn_e:2.48-EX_fru_e:0.44Context_Model (extrevaro/e-merlin): Alternate Carbon and Nitrogen source, D Amino acids Metabolism
Organism: Pseudomonas putida KT2440
12 reactions and 5 genes.
The model file names no subsystems; reactions are grouped by the subsystem or pathway that their identifiers have in BiGG, VMH, KEGG or MetaCyc, so a group may be only a fragment of its pathway.

- L-Asparagine <=> D Asparagine in the cytosol. Asparagine racemase, encoded by PP_3722.
- L-Cysteine <=> D-Cysteine in the cytosol. Cysteine racemase, encoded by PP_3722.
- L-Methionine <=> D-Methionine in the cytosol. Methionine racemase, encoded by PP_3722.
- FAD + H2O + D-Methionine => 2-keto-4-methylthiobutyrate + FADH2 + Ammonium in the cytosol. D Amino acid dehydrogenase  D met, encoded by PP_2246 or PP_4434 or PP_5270.
- FAD + H2O + D Tyrosine => 3-(4-Hydroxyphenyl)pyruvate + FADH2 + Ammonium in the cytosol. D Amino acid dehydrogenase  tyr D, encoded by PP_2246 or PP_4434 or PP_5270.
- FAD + H2O + D Valine => 3-Methyl-2-oxobutanoate + FADH2 + Ammonium in the cytosol. D Amino acid dehydrogenase  val D, encoded by PP_2246 or PP_4434 or PP_5270.
- D-Arginine + FAD + H2O => 2-Oxoarginine + FADH2 + Ammonium in the cytosol. D Amino acid dehydrogenase  arg D, encoded by PP_2246 or PP_4434 or PP_5270.
- FAD + H2O + D Leucine => 4-Methyl-2-oxopentanoate + FADH2 + Ammonium in the cytosol. D Amino acid dehydrogenase  leu D, encoded by PP_2246 or PP_4434 or PP_5270.
- FAD + H2O + D-Ornithine => 5-Amino-2-oxopentanoate + FADH2 + Ammonium in the cytosol. D Amino acid dehydrogenase  orn D, encoded by PP_2246 or PP_4434 or PP_5270.
- FAD + D-Proline => 1-Pyrroline-2-carboxylate + FADH2 + H+ in the cytosol. D Amino acid dehydrogenase  pro D, encoded by PP_2246 or PP_4434 or PP_5270.
- 1-Pyrroline-2-carboxylate + 2 H+ + NADPH => NADP+ + L-Proline in the cytosol. Delta1 piperideine 2 carboxylate reductase, encoded by PP_3591.
- FAD + H2O + D-Serine => FADH2 + Hydroxypyruvate + Ammonium in the cytosol. D Amino acid dehydrogenase  ser D, encoded by PP_4434 or PP_5270.

Genes: PP_3591, PP_3722, PP_2246, PP_4434, PP_5270